One subsystem of SRR9206247.asm1 (Gibbons-Lab/2021_microbiome_course_data), a genome-scale metabolic model of an organism or community that the file does not name: 7 reactions and 2 genes.
The model file names no subsystems; reactions are grouped by the subsystem or pathway that their identifiers have in BiGG, VMH, KEGG or MetaCyc, so a group may be only a fragment of its pathway.

1. Levulinate CoA ligase
   4 Oxopentanoate + ATP + CoA -> 4 Oxopentanoyl CoA + AMP + Diphosphate  (cytosol)
   Genes: k141_96_21

2. 4 Oxopentanoyl CoA 4 dehydrogenase (NAD)
   4 Oxopentanoyl CoA + H+ + NADH -> 4 Hydroxypentanoyl CoA + NAD+  (cytosol)
   Genes: k141_111_12

3. 4 Hydroxypentanoyl CoA kinase
   4 Hydroxypentanoyl CoA + ATP -> 4 Phosphooxypentanoyl CoA + ADP + H+  (cytosol)

4. 4 (Phosphooxy pentanoyl CoA mutase
   4 Phosphooxypentanoyl CoA -> 3 Pentenoyl CoA + Phosphate  (cytosol)

5. 4 (Phosphooxy pentanoyl CoA mutase
   3 Pentenoyl CoA <-> 2 Pentenoyl CoA  (cytosol)

6. 4 (Phosphooxy pentanoyl CoA mutase
   2 Pentenoyl CoA + H2O -> 3-Hydroxypentoyl-CoA  (cytosol)

7. 4 Oxopentanoyl CoA 4 dehydrogenase (NADP)
   4 Oxopentanoyl CoA + H+ + NADPH -> 4 Hydroxypentanoyl CoA + NADP+  (cytosol)
   Genes: k141_111_12

Genes: k141_111_12, k141_96_21

Subsystem: Alternate Carbon, Levulinate Metabolism